A KEGG organism pathway
Organism: Streptococcus pneumoniae gamPNI0373 (virulent serotype 1) (Prokaryotes > Bacteria > Bacilli > Streptococcus)
Projected from a reference pathway through KEGG orthologs, so not all of it need apply to this organism.

Reactions
- D-Ribose 5-phosphate + D-Glyceraldehyde 3-phosphate + L-Glutamine => Pyridoxal phosphate. D-Ribose 5-phosphate + D-Glyceraldehyde 3-phosphate + L-Glutamine <=> Pyridoxal phosphate + L-Glutamate + 3 H2O + Orthophosphate (R10089, EC 4.3.3.6). Catalysed by pyridoxal 5'-phosphate synthase pdxS subunit: HMPREF1038_01454; pyridoxal 5'-phosphate synthase pdxT subunit: HMPREF1038_01453.
- O-Phospho-4-hydroxy-L-threonine => 4-Hydroxy-L-threonine. O-Phospho-4-hydroxy-L-threonine + H2O <=> 4-Hydroxy-L-threonine + Orthophosphate (R05086, EC 4.2.3.1). Catalysed by threonine synthase: HMPREF1038_02063.
- Pyridoxal => Pyridoxal phosphate. ATP + Pyridoxal <=> ADP + Pyridoxal phosphate (R00174, EC 2.7.1.35). Catalysed by pyridoxine kinase: pdxK (HMPREF1038_01581).
- Pyridoxine => Pyridoxine phosphate. ATP + Pyridoxine <=> ADP + Pyridoxine phosphate (R01909, EC 2.7.1.35). Catalysed by pyridoxine kinase: pdxK.
- Pyridoxamine => Pyridoxamine phosphate. ATP + Pyridoxamine <=> ADP + Pyridoxamine phosphate (R02493, EC 2.7.1.35). Catalysed by pyridoxine kinase: pdxK.

This pathway is Vitamin B6 metabolism - Streptococcus pneumoniae gamPNI0373 (virulent serotype 1).
KEGG pathway spng00750
Class: Metabolism > Metabolism of cofactors and vitamins

Modules complete in this genome
- Pyridoxal phosphate biosynthesis, R5P + glyceraldehyde-3P + glutamine => pyridoxal-P (M00916)
